One subsystem of AGORA2 Enterococcus faecalis B4008, a genome-scale metabolic model of Enterococcus faecalis B4008, version 2.01: 6 reactions and 6 genes.

reaction | equation | compartment | EC | gene rule | PMID
glutamate racemase | D-Glutamate ⇌ L-glutamate | cytosol | 5.1.1.3 | 1157399.3.1171.peg | -
L-Alanine Transaminase | 2-Oxoglutarate + L-alanine ⇌ L-glutamate + Pyruvate | cytosol | 2.6.1.2 | 1157399.3.1354.peg | -
Glutamine Synthetase | ATP + L-glutamate + Ammonium → ADP + L-glutamine + H+ + phosphate | cytosol | 6.3.1.2 | 1157399.3.2161_18.peg | -
L-Glutamate:NADP+ oxidoreductase (transaminating) | 2 L-glutamate + NADP+ ⇌ 2-Oxoglutarate + L-glutamine + H+ + NADPH | cytosol | 1.4.1.13 | unknown gene and (SQ5_RS15185 or SQ5_RS15285) | -
glutamate synthase (NADH2) | 2-Oxoglutarate + L-glutamine + H+ + NADH → 2 L-glutamate + NAD+ | cytosol | 1.4.1.13 | 1157399.3.2450_2.peg | -
1-pyrroline-5-carboxylate dehydrogenase | 1-Pyrroline-5-carboxylate + 2 H2O + NAD+ → L-glutamate + H+ + NADH | cytosol | 1.5.1.12 | - | -

Subsystem: Glutamate metabolism